699035.5 (emmamglass/PATHGENN), a genome-scale metabolic model of Clostridioides difficile M120: subsystems with one or two reactions
The model file names no subsystems; reactions are grouped by the subsystem or pathway that their identifiers have in BiGG, VMH, KEGG or MetaCyc, so a group may be only a fragment of its pathway.
Identifiers like lagg:B0E33_10030 are KEGG genes, often of other species, which seem to stand in for this genome's matching genes.

Styrene degradation
- Acrylamide + H2O => NH3 + Acrylate in the cytosol. Acrylamidase (EC 3.5.1.4), encoded by lagg:B0E33_10030 or vei:Veis_0353 or fbt:D770_25305.
- NH3 + PACT => Benzyl cyanide + 2 H2O + H+ in the cytosol. NIT2 (NITRILASE 2) (EC 3.5.5.1), encoded by cdf:CD630_28420 or lrs:PX52LOC_04805.

Naphthalene degradation
- (2-Naphthyl)methanol + NAD <=> 2-Naphthaldehyde + NADH + H+ in the cytosol. Alcohol:Nad+ Oxidoreductase (EC 1.1.1.1), encoded by cdf:CD630_03340 or pfu:PF0075 or pdc:CDIF630_03291 or toc:Toce_0214 or pdc:CDIF630_03250.
- 1-Naphthalenemethanol + NAD <=> 1-Naphthaldehyde + NADH + H+ in the cytosol. 1-Hydroxymethylnaphthalene:Nad+ Oxidoreductase (EC 1.1.1.1), encoded by cdf:CD630_03340 or pfu:PF0075 or pdc:CDIF630_03291 or toc:Toce_0214 or pdc:CDIF630_03250.

Tyrosine metabolism
- 3,4-Dihydroxymandelaldehyde + NADH + H+ <=> 3,4-Dihydroxyphenylethyleneglycol + NAD in the cytosol. 3,4-Dihydroxyphenylglycolaldehyde Reductase (EC 1.1.1.1), encoded by cdf:CD630_03340 or pfu:PF0075 or pdc:CDIF630_03291 or toc:Toce_0214 or pdc:CDIF630_03250.
- 3-Fumarylpyruvate + H2O => Pyruvate + H+ + Fumarate in the cytosol. 3-Fumarylpyruvate Fumarylhydrolase (EC 3.7.1.-, 3.7.1.20, 3.7.1.5), encoded by gej:A0V43_04730 or aqt:FN924_17550.

trehalose degradation I (low osmolarity)
- H2O + Trehalose 6-phosphate <=> beta-D-Glucose + beta-D-Glucose 6-phosphate in the cytosol. R06113 (EC 3.2.1.122, 3.2.1.93), encoded by cdf:CD630_08640 or cdf:CD630_25090 or cdf:CD630_30600 or csr:Cspa_c24090 or cdf:CD630_30910 or elp:P12B_c3817.

Biosynthesis of unsaturated fatty acids
- 3-Oxostearoyl-CoA + NADPH + H+ <=> 3-Hydroxystearoyl-CoA + NADP in the cytosol. rxn07573 (EC 1.1.1.-), encoded by cdc:CD196_2416 or cdf:CD630_11820 or dwd:DSCW_59070 or bhy:BHWA1_00910 or dwd:DSCW_59060.

acetyl-CoA fermentation to butanoate II
- 3-Hydroxybutanoyl-CoA + NADP <=> Acetoacetyl-CoA + NADPH + H+ in the cytosol. (S)-3-Hydroxybutanoyl-CoA:NADP+ oxidoreductase (EC 1.1.1.157, 1.1.1.36), encoded by cdf:CD630_10580.

Arachidonic acid metabolism
- 2 GSH + 15(S)-HPETE => Oxidized glutathione + 15(S)-HETE + H2O in the cytosol. Glutathione: 15-HPETE oxidoreductase (EC 1.11.1.9), encoded by hyh:D3Y59_01250.
- 5(S)-HPETE + 2 GSH => 5-HETE + H2O + Oxidized glutathione in the cytosol. Glutathione: 5-HPETE oxidoreductase (EC 1.11.1.9), encoded by hyh:D3Y59_01250.

citrate lyase activation
- Dephospho-CoA + ATP <=> 2'-(5''-triphosphoribosyl)-3'-dephospho-CoA + Adenine in the cytosol. Atp:3'-Dephospho-Coa 5-Triphosphoribosyltransferase (EC 2.4.2.52, 2.7.8.25), encoded by auh:AWM75_07060.

glycerol degradation V
- Glycerone + Phosphoenolpyruvate => Glycerone-phosphate + Pyruvate in the cytosol. Phosphoenolpyruvate:glycerone phosphotransferase (EC 2.7.1.121), encoded by aua:M673_19535 or mant:BHD05_11420 or alf:CFBP5473_16445.

Biosynthesis of ansamycins
- ribose-5-phosphate + Aminofructose 6-phosphate <=> Iminoerythrose 4-phosphate + Sedoheptulose7-phosphate in the cytosol. 1-deoxy-1-imino-D-erythrose 4-phosphate synthase (EC 2.2.1.1), encoded by cdf:CD630_23220 or cdf:CD630_34590 or cdf:CD630_23210 or cdf:CD630_34600 or rfa:A3L23_04943 or apv:Apar_0129.

Carbon fixation in photosynthetic organisms
- D-fructose-6-phosphate + Glyceraldehyde3-phosphate <=> D-Xylulose5-phosphate + D-Erythrose4-phosphate in the cytosol. Transketolase, Putative (EC 2.2.1.1), encoded by cdf:CD630_23220 or cdf:CD630_34590 or cdf:CD630_23210 or cdf:CD630_34600 or rfa:A3L23_04943 or apv:Apar_0129.
- Glycerone-phosphate + D-Erythrose4-phosphate <=> Sedoheptulose 1,7-bisphosphate in the cytosol. Sedoheptulose 1,7-Bisphosphate D-Glyceraldehyde-3-Phosphate-Lyase (EC 4.1.2.-, 4.1.2.13), encoded by cdc:CD196_0388 or cdf:CD630_31350.

nylon-6 oligomer degradation
- N-(6-Aminohexanoyl)-6-aminohexanoate + H2O <=> 2 Epsilcapramine in the cytosol. N-(6-Aminohexanoyl)-6-aminohexanoate amidohydrolase (EC 3.5.1.46), encoded by arr:ARUE_c40930.

S-methyl-5'-thioadenosine degradation III
- 5-Methylthioadenosine + H2O + H+ <=> 5'-Deoxy-5'-methylthioinosine + NH3 in the cytosol. S-Methyl-5'-Thioadenosine Amidohydrolase (EC 3.5.4.31), encoded by barc:AOA65_0527 or cdf:CD630_20890 or cdf:CD630_20820 or abao:BEQ56_08585 or cdf:CD630_27050.

Fatty acid elongation
- Acetyl-CoA + Butyryl-CoA <=> 3-Oxohexanoyl-CoA + CoA in the cytosol. Acetyl-Coa C-Acyltransferase, Putative / 3-Ketoacyl-Coa Thiolase, Putative (EC 2.3.1.16, 2.3.1.9), encoded by cdf:CD630_29700 or cdf:CD630_26760 or cdf:CD630_10590.
- H2O + Palmitoyl-CoA => CoA + H+ + Palmitate in the cytosol. Palmitoyl-Coa Deacylase (EC 3.1.2.2, 3.1.2.22), encoded by hhy:Halhy_3688.

Butirosin and neomycin biosynthesis
- FMN + NADPH + H+ <=> FMNH2 + NADP in the cytosol. FMN reductase (EC 1.5.1.-, 1.5.1.29, 1.5.1.38), encoded by vne:CFK40_14795 or mpi:Mpet_2012 or pyw:PYWP30_01528 or bay:RBAM_004110 or snl:BJD96_01550.
- NAD + FMNH2 <=> NADH + FMN + H+ in the cytosol. FMNH2:NAD+ oxidoreductase (EC 1.5.1.-, 1.5.1.29, 1.5.1.39), encoded by mpi:Mpet_2012 or bay:RBAM_004110.

enterobacterial common antigen biosynthesis
- Undecaprenylphosphate + UDP-N-acetylglucosamine <=> Undecaprenyl diphospho N-acetyl-glucosamine + UMP in the cytosol. Udp-N-Acetyl-D-Glucosamine:Undecaprenyl-Phosphate N-Acetyl-D-Glucosamine Phosphotransferase (EC 2.7.8.33), encoded by pdc:CDIF630_01367.

pyruvate fermentation to acetate and lactate I
- NAD + CoA + Pyruvate <=> NADH + CO2 + Acetyl-CoA in the cytosol. Pyruvate Dehydrogenase (EC 1.2.1.-, 1.2.1.M10, 1.2.4.1), encoded by lhf:JCM16775_0837 or cdc:CD196_0669 or cdf:CD630_00380 or smf:Smon_1218 or cdc:CD196_0040.

molybdenum cofactor biosynthesis
- Molybdopterin + ATP <=> 5'-O-{[({[(5aR,8R,9aR)-2-amino-4-oxo-6-sulfanyl-7-sulfido-3,5,5a,8,9a,10-hexahydro-4H-pyrano[3,2-g]pteridin-8-yl]methoxy}phosphinato)oxy]phosphinato}adenosine + PPi in the cytosol. ATP:molybdopterin adenylyltransferase (EC 2.7.7.75), encoded by pdc:CDIF630_01900 or psub:Pelsub_P1356.
- Molybdate + 5'-O-{[({[(5aR,8R,9aR)-2-amino-4-oxo-6-sulfanyl-7-sulfido-3,5,5a,8,9a,10-hexahydro-4H-pyrano[3,2-g]pteridin-8-yl]methoxy}phosphinato)oxy]phosphinato}adenosine + H+ <=> Mo-molybdopterin + H2O + AMP in the cytosol. Adenylyl-Molybdopterin:Molybdate Molybdate Transferase (Amp-Forming) (EC 2.10.1.1), encoded by cdf:CD630_10810 or aai:AARI_04680 or iva:Isova_2221 or vsa:VSAL_I1397 or dde:Dde_3228.

Inositol phosphate metabolism
- (+)-chiro-inositol + NAD <=> (2R,3R,4S,5S,6R)-2,3,4,5,6-pentahydroxycyclohexanone + NADH + H+ in the cytosol. D-Chiro-Inositol:Nad+ Oxidoreductase (EC 1.1.1.18, 1.1.1.369), encoded by phy:AJ81_08215.
- scyllo-Inositol + NADP <=> NADPH + H+ + 2-Inosose in the cytosol. scyllo-inositol:NADP+ oxidoreductase (EC 1.1.1.-, 1.1.1.371), encoded by cdc:CD196_2699 or sphz:E3D81_06335.

Carbon fixation pathways in prokaryotes
- Corrinoid + H+ + 5-Methyltetrahydrofolate <=> Methylcorrinoid + Tetrahydrofolate in the cytosol. 5-Methyltetrahydrofolate:Corrinoid Co-Methyltransferase (EC 2.1.1.-, 2.1.1.258, 2.3.1.169), encoded by cdf:CD630_07270.
- NADP + Propionyl-CoA <=> NADPH + H+ + Acrylyl-CoA in the cytosol. Propanoyl-Coa:Nadp+ 2-Oxidoreductase, Nucleus (EC 1.3.1.-, 1.3.1.84), encoded by pdc:CDIF630_03110.

superpathway of (Kdo)2-lipid A biosynthesis
- D-Ribulose5-phosphate <=> D-Arabinose5-phosphate in the cytosol. D-Arabinose-5-Phosphate Aldose-Ketose-Isomerase (EC 5.3.1.13), encoded by cdc:CD196_3443.

Biosynthesis of 12-, 14- and 16-membered macrolides
- dTDP-L-mycarose + Demethyllactenocin <=> Demethylmacrocin + dTDP in the cytosol. Dtdp-L-Mycarose:Demethyllactenocin 4'-O-Alpha-Mycarosyltransferase (EC 2.4.1.-), encoded by ag:AAD41824.

superpathway of cytosolic glycolysis (plants), pyruvate dehydrogenase and TCA cycle
- NAD + CoA + 2-Oxoglutarate <=> NADH + CO2 + Succinyl-CoA in the cytosol. 2-Oxoglutarate dehydrogenase complex (EC 1.2.1.M9, 1.2.4.2, 1.8.1.4), encoded by cdc:CD196_0669 or cdc:CD196_0040.

Caprolactam degradation
- 2-Oxepanone + H2O => 6-Hydroxyhexanoate + H+ in the cytosol. epsilon-Caprolactone lactonohydrolase (EC 3.1.1.-, 3.1.1.17), encoded by lmoi:VV02_16325 or kphy:AOZ06_24390.
- N-Cyclohexylformamide + H+ <=> Cyclohexyl isocyanide + H2O in the cytosol. N-cyclohexylformamide hydro-lyase (EC 4.2.1.103), encoded by ski:D7D50_04900.

Synthesis and degradation of ketone bodies
- (R)-3-Hydroxybutanoate + NAD <=> NADH + H+ + Acetoacetate in the cytosol. 3-Hydroxybutanoate:Nad+ Oxidoreductase, Glyoxysome (EC 1.1.1.30), encoded by cdf:CD630_26790.

N-Glycan biosynthesis
- Dolichyl phosphate + H+ + GDP-mannose <=> Dolichyl phosphate D-mannose + GDP in the cytosol. GDPmannose:dolichyl-phosphate O-beta-D-mannosyltransferase (EC 2.4.1.83), encoded by clg:Calag_0379 or hals:D7D81_14135.

Carotenoid biosynthesis
- Lycopene => gamma-Carotene in the cytosol. Lycopene Beta-Cyclase (EC 5.5.1.19), encoded by ava:Ava_4521.

Glycosphingolipid biosynthesis - ganglio series
- GM2 + H2O <=> GM3 + N-Acetyl-beta-D-galactosamine in the cytosol. N-Acetyl-D-galactosaminyl-(N-acetylneuraminyl)-D-galactosyl-D- glucosylceramide N-acetylhexosaminohydrolase (EC 3.2.1.52), encoded by erm:EYR00_13265.

Steroid hormone biosynthesis
- Estrone 3-sulfate + H2O => Estrone + Sulfate + H+ in the cytosol. Estrone 3-sulfate sulfohydrolase (EC 3.1.6.1, 3.1.6.2), encoded by vir:X953_15095.

superpathway of seleno-compound metabolism
- O-Acetyl-L-serine + Selenide <=> Selenocysteine + Acetate in the cytosol. O3-Acetyl-L-serine acetate-lyase (adding hydrogen sulfide) (EC 2.5.1.47), encoded by pfla:Pflav_073950 or cdf:CD630_15940 or cdf:CD630_16650.

cyanate degradation
- H+ + H2CO3 <=> H2O + CO2 in the cytosol. Carbonic acid hydro-lyase (EC 4.2.1.1), encoded by aza:AZKH_0511 or cdf:CD630_22130.

Metabolism of xenobiotics by cytochrome P450
- Chloral hydrate + NADH + H+ <=> Trichloroethanol + H2O + NAD in the cytosol. Trichloroethanol:NAD+ oxidoreductase (EC 1.1.1.1), encoded by pfu:PF0075 or toc:Toce_0214.

Retinol metabolism
- Retinol + NAD <=> Retinal + NADH + H+ in the cytosol. Retinol Dehydrogenase (EC 1.1.1.1, 1.1.1.105), encoded by pfu:PF0075 or toc:Toce_0214.

Aminoacyl-tRNA biosynthesis
- Glu-tRNA(Gln) + H2O + ATP + L-Glutamine <=> Gln-tRNA(Gln) + ADP + Phosphate + L-Glutamate + H+ in the cytosol. Glu-Trna(Gln):L-Glutamine Amido-Ligase(Adp-Forming) (EC 6.3.5.7), encoded by meth:MBMB1_0186.

Phosphonate and phosphinate metabolism
- Ciliatine + Pyruvate <=> Phosphonoacetaldehyde + L-Alanine in the cytosol. (2-Aminoethyl)phosphonate:pyruvate aminotransferase (EC 2.6.1.37), encoded by cdf:CD630_07400.
- Phosphonoacetaldehyde + H2O => Phosphate + H+ + Acetaldehyde in the cytosol. 2-Phosphonoacetaldehyde phosphonohydrolase (EC 3.11.1.1), encoded by cdc:CD196_2693.

Biosynthesis of vancomycin group antibiotics
- (S)-4-Hydroxymandelate + FMN <=> 4-Hydroxybenzoylformate + FMNH2 in the cytosol. rxn04482, encoded by pdc:CDIF630_01416 or cdc:CD196_2228.

Tropane, piperidine and pyridine alkaloid biosynthesis
- (E)-Cinnamoyl-CoA + PLCT <=> (R)-Phenyllactyl-CoA + H+ + (E)-Cinnamate in the cytosol. (E)-cinnamoyl-CoA:(R)-phenyllactate CoA-transferase (EC 2.8.3.17), encoded by cby:CLM_3725 or piv:NCTC13079_00074.

Steroid degradation
- 1,4-Androstadiene-3,17-dione + NADH + O2 + H+ => 9alpha-Hydroxyandrosta-1,4-diene-3,17-dione + H2O + NAD in the cytosol. Androsta-1,4-Diene-3,17-Dione,Nadh:Oxygen Oxidoreductase (9Alpha-Hydroxylating) (EC 1.14.13.142), encoded by gmr:GmarT_59890.

9-decynoate biosynthesis
- Decanoate + ATP + ACP <=> PPi + AMP + H+ + Decanoyl-ACP in the cytosol. acyl-[acyl-carrier-protein] synthetase  (n-C10:0) (EC 6.2.1.20), no gene assigned.

rubber biosynthesis
- Isopentenyldiphosphate + Farnesyldiphosphate => trans,trans,cis-Geranylgeranyl diphosphate + PPi + H+ in the cytosol. Farnesyl Diphosphate:Isopentenyl Diphosphate Farnesyl Cistransferase (EC 2.5.1.-), no gene assigned.

iron reduction and absorption
- 2 Fe2+ [extracellular] <=> 2 Fe2+ [cytosol]. RXN-9458.ce, no gene assigned.

L-lysine biosynthesis I
- Pyruvate + L-Aspartate4-semialdehyde => Dihydrodipicolinate + 2 H2O + H+ in the cytosol. L-Aspartate-4-Semialdehyde Hydro-Lyase (Adding Pyruvate And Cyclizing) (EC 4.2.1.52), no gene assigned.

oleoresin monoterpene volatiles biosynthesis
- Geranyldiphosphate => (-)-beta-Phellandrene + PPi + H+ in the cytosol. (-)-Beta-Phellandrene Synthase (EC 4.2.3.52), no gene assigned.

nitrate reduction I (denitrification)
- Nitrite [extracellular] + Nitrate [extracellular] <=> Nitrite [cytosol] + Nitrate [cytosol]. Trans-Rxn0-239.Cp, no gene assigned.

poly(ribitol phosphate) wall teichoic acid biosynthesis I (B. subtilis)
- Undecaprenyl diphospho N-acetyl-glucosamine + UDP-N-acetyl-D-mannosamine <=> N-Acetyl-beta-D-mannosaminyl-1,4-N-acetyl-D- glucosaminyldiphosphoundecaprenol + UDP in the cytosol. Udp-N-Acetyl-D-Mannosamine:N-Acetyl-Beta-D-Glucosaminyldiphosphoundecaprenol Beta-1,4-N-Acetylmannosaminyltransferase (EC 2.4.1.187), no gene assigned.

L-methionine biosynthesis IV (archaea)
- 3 H+ + H2S + L-Aspartate4-semialdehyde + 2 Reduced-ferredoxins <=> H2O + Homocysteine + 2 Oxidized-ferredoxins in the cytosol. rxn41427_c (EC 2.8.1.m), no gene assigned.

nitrogen fixation I (ferredoxin)
- 16 H2O + 16 ATP + N2 + 8 Reduced-ferredoxins <=> 16 ADP + 16 Phosphate + 2 NH3 + 6 H+ + H2 + 8 Oxidized-ferredoxins in the cytosol. NITROGENASE-RXN (EC 1.18.6.1), no gene assigned.

C4 photosynthetic carbon assimilation cycle, NAD-ME type
- L-Aspartate [extracellular] <=> L-Aspartate [cytosol]. L-aspartate transport via diffusion (extracellular to periplasm), no gene assigned.

assimilatory sulfate reduction II
- 3 H2O + H2S + 6 Oxidized-ferredoxins <=> 6 H+ + Sulfite + 6 Reduced-ferredoxins in the cytosol. SULFITE-REDUCTASE-FERREDOXIN-RXN (EC 1.8.7.1), no gene assigned.